One subsystem of AGORA2 Salmonella enterica subsp enterica serovar Enteritidis str SL909, a genome-scale metabolic model of Salmonella enterica subsp enterica serovar Enteritidis str SL909, version 2.01: 19 reactions and 13 genes.

1. 8-amino-7-oxononanoate synthase, EC 2.3.1.47
   L-alanine + proton + Pimeloyl-CoA <=> 8-Amino-7-oxononanoate + Carbon dioxide + Coenzyme A  (cytosol)
   MetaNetX MNXR733

2. adenosylmethionine-8-amino-7-oxononanoate transaminase, EC 2.6.1.62
   8-Amino-7-oxononanoate + S-Adenosyl-L-methionine <=> S-Adenosyl-4-methylthio-2-oxobutanoate + 7,8-Diaminononanoate  (cytosol)
   Genes: 925132.3.790.peg
   MetaNetX MNXR700

3. dethiobiotin synthase, EC 6.3.3.3
   ATP + Carbon dioxide + 7,8-Diaminononanoate => ADP + Dethiobiotin + 3 proton + hydrogenphosphate  (cytosol)
   Genes: 925132.3.1873.peg or 925132.3.794.peg
   MetaNetX MNXR1455

4. Biotin synthase, EC 2.8.1.6
   S-Adenosyl-L-methionine + Dethiobiotin + Sulfur => Biotin + 5-Deoxyadenosine + proton + L-methionine  (cytosol)
   Genes: 925132.3.791.peg
   MetaNetX MNXR81823

5. Biotin-amide amidohydrolase
   Biotin amide + Water <=> Biotin + Ammonium  (cytosol)
   Genes: WP_000800208.1 or SEEEL909_RS42385

6. Biotin sulfoxide reductase, EC 1.-.-.-
   d-biotin d-sulfoxide + proton + Nicotinamide adenine dinucleotide - reduced => Biotin + Water + Nicotinamide adenine dinucleotide  (cytosol)
   Genes: SEEEL909_RS41505 or WP_000148453.1
   MetaNetX MNXR26767

7. Biotin sulfoxide reductase, EC 1.-.-.-
   d-biotin d-sulfoxide + proton + Nicotinamide adenine dinucleotide phosphate - reduced => Biotin + Water + Nicotinamide adenine dinucleotide phosphate  (cytosol)
   Genes: SEEEL909_RS41505 or WP_000148453.1
   MetaNetX MNXR26768

8. biotin-carboxyl-carrier-protein:carbon-dioxide ligase (ADP-forming)
   Holocarboxylase (biotin covalent bound to Lys residue of apoC) + ATP + Bicarbonate => ADP + Carboxybiotin-carboxyl-carrier protein + proton + hydrogenphosphate  (cytosol)
   Genes: (SEEEL909_RS27845 and unknown gene and SEEEL909_RS43320 and SEEEL909_RS43325) or WP_000815603.1

9. Biotinidase (Biotin), EC 3.5.1.12
   Biocytin + Water => Biotin + L-lysine  (cytosol)
   Genes: WP_000800208.1 or SEEEL909_RS42385
   MetaNetX MNXR96331

10. Malonyl-CoA methyltransferase BioC, EC 2.1.1.197
   S-Adenosyl-L-methionine + Malonyl-CoA => S-Adenosyl-L-homocysteine + Malonyl-CoA methyl ester  (cytosol)

11. Malonyl-CoA condensation catalyzed by FabH
   proton + Malonyl-[acyl-carrier protein] + Malonyl-CoA methyl ester => 3-ketoglutaryl-ACP methyl ester + Carbon dioxide + Coenzyme A  (cytosol)

12. 3-ketoacyl-ACP-reductase (FabG)
   3-ketoglutaryl-ACP methyl ester + proton + Nicotinamide adenine dinucleotide phosphate - reduced => 3-hydroxyglutaryl-ACP methyl ester + Nicotinamide adenine dinucleotide phosphate  (cytosol)

13. 3-hydroxyacyl-ACP-dehydratase (FabZ)
   3-hydroxyglutaryl-ACP methyl ester => Enoylglutaryl-ACP methyl ester + Water  (cytosol)

14. Enoyl-ACP-reductase (FabI)
   Enoylglutaryl-ACP methyl ester + proton + Nicotinamide adenine dinucleotide phosphate - reduced => Glutaryl-ACP methyl ester + Nicotinamide adenine dinucleotide phosphate  (cytosol)

15. Glutaryl-ACP condensation catalyzed by FabB or FabF
   Glutaryl-ACP methyl ester + proton + Malonyl-[acyl-carrier protein] => 3-ketopimeloyl-ACP methyl ester + acyl carrier protein + Carbon dioxide  (cytosol)

16. 3-ketoacyl-ACP-reductase (FabG)
   3-ketopimeloyl-ACP methyl ester + proton + Nicotinamide adenine dinucleotide phosphate - reduced => 3-hydroxypimeloyl-ACP methyl ester + Nicotinamide adenine dinucleotide phosphate  (cytosol)

17. 3-hydroxyacyl-ACP-dehydratase (FabZ)
   3-hydroxypimeloyl-ACP methyl ester => Enoylpimeloyl-ACP methyl ester + Water  (cytosol)

18. Enoyl-ACP-reductase (FabI)
   Enoylpimeloyl-ACP methyl ester + proton + Nicotinamide adenine dinucleotide phosphate - reduced => Nicotinamide adenine dinucleotide phosphate + Pimeloyl-ACP methyl ester  (cytosol)

19. Cleavage of ester from pimeloyl-ACP methyl ester (BioH), EC 3.1.1.85
   Water + Pimeloyl-ACP methyl ester => proton + methanol + Pimeloyl-ACP  (cytosol)
   Genes: 925132.3.3843_4.peg

Genes: 925132.3.790.peg, WP_000800208.1, SEEEL909_RS42385, SEEEL909_RS41505, WP_000148453.1, SEEEL909_RS27845, SEEEL909_RS43320, SEEEL909_RS43325, WP_000815603.1, 925132.3.791.peg, 925132.3.1873.peg, 925132.3.794.peg, 925132.3.3843_4.peg

Subsystem: Biotin metabolism